One subsystem of bin_38 (hariszaf/microbetag), a genome-scale metabolic model of an organism or community that the file does not name: 4 reactions and 5 genes.
The model file names no subsystems; reactions are grouped by the subsystem or pathway that their identifiers have in BiGG, VMH, KEGG or MetaCyc, so a group may be only a fragment of its pathway.

- ATP + L-Glutamate + Ammonium -> ADP + L-Glutamine + H+ + Phosphate in the cytosol. Glutamine synthetase (EC 6.3.1.2), encoded by bin_38_peg_1574.
- 2-Oxoglutarate + L-Glutamine + H+ + NADPH -> 2 L-Glutamate + NADP+ in the cytosol. Glutamate synthase (NADPH) (EC 1.4.1.13), encoded by bin_38_peg_1523 and bin_38_peg_1524.
- L-Glutamate + H2O + NAD+ <-> 2-Oxoglutarate + H+ + NADH + Ammonium in the cytosol. Glutamate dehydrogenase  NAD (EC 1.4.1.2, 1.4.1.3, 1.4.1.4), encoded by bin_38_peg_2664.
- L-Glutamate + H2O + NADP+ <-> 2-Oxoglutarate + H+ + NADPH + Ammonium in the cytosol. Glutamate dehydrogenase (NADP) (EC 1.4.1.13, 1.4.1.3, 1.4.1.4), encoded by bin_38_peg_521 or (bin_38_peg_1523 and bin_38_peg_1524).

Genes: bin_38_peg_1574, bin_38_peg_2664, bin_38_peg_521, bin_38_peg_1523, bin_38_peg_1524

Subsystem: Glutamate metabolism